Organism: Saccharomyces cerevisiae
Category: Metabolic

Reactions:
1. Hydrogen Ion + Glycerone phosphate + NADPH => NADP + Glycerol 3-phosphate
2. (2E)-Hexadecenoyl-CoA + Glycerol 3-phosphate => Coenzyme A + 1-palmitoylglycerol 3-phosphate; catalyst: Glycerol-3-phosphate O-acyltransferase (GPT2, SCT1)
3. Palmityl-CoA + 1-palmitoylglycerol 3-phosphate => Coenzyme A + PA(16:0/16:1(9Z)); catalyst: oleoyl-CoA: lysophosphatidate acyltransferase (LOA1, ALE1, TGL4, SLC1, TGL5)
4. Transport: PA(16:0/16:1(9Z)) [Mitochondrial Outer Membrane] => PA(16:0/16:1(9Z)) [Inner Membrane]; transporter: Ups1/Mdm35p heterodimer (UPS1, MDM35)
5. Transport: PA(16:0/16:1(9Z)) [Endoplasmic Reticulum] => PA(16:0/16:1(9Z)) [Mitochondrial Outer Membrane]; transporter: ERMES COMPLEX (MMM1, MDM12, MDM10, MDM34)
6. PA(16:0/16:1(9Z)) + Cytidine triphosphate + Hydrogen Ion => CDP-DG(16:0/16:1(9Z)) + Pyrophosphate; catalyst: Phosphatidate cytidylyltransferase (CDS1, TAM41); EC 2.7.7.41
7. CDP-DG(16:0/16:1(9Z)) + Glycerol 3-phosphate => PGP(16:0/16:1(9Z)) + Cytidine monophosphate + Hydrogen Ion; catalyst: CDP-diacylglycerol--glycerol-3-phosphate 3-phosphatidyltransferase (PGS1); EC 2.7.8.5
8. PGP(16:0/16:1(9Z)) + Water => PG(16:0/16:1(9Z)) + Phosphate; catalyst: Phosphatidylglycerophosphatase GEP4, mitochondrial (GEP4); EC 3.1.3.27
9. PG(16:0/16:1(9Z)) + CDP-DG(16:1(11Z)/20:0) => Cytidine monophosphate + CL(16:0/16:1(9Z)/16:1(11Z)/20:0) + Hydrogen Ion; catalyst: Cardiolipin synthase (CMP-forming) (CRD1); EC 2.7.8.41
10. CL(16:0/16:1(9Z)/16:1(11Z)/20:0) => CL(16:0/16:1(9Z)/16:1(11Z)/20:0) (the change is not specified)
11. CL(16:0/16:1(9Z)/16:1(11Z)/20:0) => 1-MLCL(0:0/16:0/16:0/16:0); catalyst: lipase Cldp1 (CENPK1137D_3078)
12. 1-MLCL(0:0/16:0/16:0/16:0) => 2-MLCL(16:0/16:0/16:0/0:0)
13. 2-MLCL(16:0/16:0/16:0/0:0) => 2-MLCL(16:0/16:0/16:0/0:0) (the change is not specified)
14. 2-MLCL(16:0/16:0/16:0/0:0) => CL(16:0/16:1(9Z)/16:1(11Z)/20:0); catalyst: transacylase Taz1p (CENPK1137D_1833)

Proteins:
Glycerol-3-phosphate O-acyltransferase 2 (GPT2, P36148); Glycerol-3-phosphate O-acyltransferase 1 (SCT1, P32784); acyl-CoA:lyso-phospholipid acyltransferase (ALE1, Q08548); Probable 1-acyl-sn-glycerol-3-phosphate acyltransferase (SLC1, P33333); Lipase 4 (TGL4, P36165); Lysophosphatidic acid:oleoyl-CoA acyltransferase 1 (LOA1, Q06508); Lipase 5 (TGL5, Q12043); CDP-diacylglycerol--glycerol-3-phosphate 3-phosphatidyltransferase (PGS1, P25578); Phosphatidate cytidylyltransferase, mitochondrial (TAM41, P53230); Phosphatidylglycerophosphatase GEP4, mitochondrial (GEP4, P38812); Protein UPS1, mitochondrial (UPS1, Q05776); Mitochondrial distribution and morphology protein 34 (MDM34, P53083); Phosphatidate cytidylyltransferase (CDS1, P38221); Mitochondrial distribution and morphology protein 35 (MDM35, O60200); Maintenance of mitochondrial morphology protein 1 (MMM1, P41800); Mitochondrial distribution and morphology protein 10 (MDM10, P18409); Mitochondrial distribution and morphology protein 12 (MDM12, Q92328); Cardiolipin synthase (CMP-forming) (CRD1, Q07560); lipase Cldp1 (CENPK1137D_3078, N1P9W4); transacylase Taz1p (CENPK1137D_1833, N1NWI7)

Metabolites:
(2E)-Hexadecenoyl-CoA; 1-MLCL(0:0/16:0/16:0/16:0); 1-palmitoylglycerol 3-phosphate; 2-MLCL(16:0/16:0/16:0/0:0); CDP-DG(16:0/16:1(9Z)); CDP-DG(16:1(11Z)/20:0); CL(16:0/16:1(9Z)/16:1(11Z)/20:0); Coenzyme A; Cytidine monophosphate; Cytidine triphosphate; Glycerol 3-phosphate; Glycerone phosphate; Hydrogen Ion; NADP; NADPH; PA(16:0/16:1(9Z)); PG(16:0/16:1(9Z)); PGP(16:0/16:1(9Z)); Palmityl-CoA; Phosphate; Pyrophosphate; Water

Summary:
The biosynthesis of cardiolipin (CL) begins in the endoplasmic reticulum. Glycerone phosphate interacts with an NADPH resulting in the release of NADP and glycerol 3-phosphate. Glycerol 3-phosphate reacts with glycerol-3-phosphate O-acyltransferase resulting in the release of 1-acyl-sn-glycerol 3-phosphate (lysophosphatidic acid or LysoPA). The resulting compound reacts with an acyl-CoA via lysophosphatidate acyltransferase, resulting in the release of a phosphatidic acid (PA or 1,2-diacyl-sn-glycerol 3-phosphate). Phosphatidic acid is transported to the mitochondrial outer membrane. Once in, it gets transported into the mitochondrial inner membrane. The phosphatidic acid reacts with cytidine triphosphate through a phosphatidate cytidyltransferase resulting in the release of a CDP-diacylglycerol (CDP-DG). The resulting compound reacts with a glycerol 3-phosphate through a CDP-diacylglycerol-glycerol-3-phosphate 3-phosphatidyltransferase resulting in the release of cytidine monophosphate and phosphatidylglycerophosphate (PGP). PGP reacts with phosphatidylglycerophosphatase GEP4 resulting in the release of phosphatidylglycerol (PG). PG reacts with a CDP-DG through a cardiolipin synthase resulting in the release of CL and cytidine monophosphate. Cardiolipin remodelling begins with the removal of an acyl chain to form 1-monolysocardiolipin (1-MLCL) via the lipase Cld1p. This is followed by the enzyme Taz1p transferring an acyl chain from a phospholipid (e.g. phosphatidylcholine) to reform cardiolipin.

References:
PMID 24184646

Pathway: Cardiolipin Biosynthesis CL(16:0/16:1(9Z)/16:1(11Z)/20:0) (SMP0011671, PW012529)